One subsystem of Lactobacillus ozensis DSM 23829 = JCM 17196 (Tjmoutinho/Lactobacillus), a genome-scale metabolic model of Apilactobacillus ozensis DSM 23829 = JCM 17196: 8 reactions and 5 genes.
The model file names no subsystems; reactions are grouped by the subsystem or pathway that their identifiers have in BiGG, VMH, KEGG or MetaCyc, so a group may be only a fragment of its pathway.

1. 2-amino-4-hydroxy-6-hydroxymethyl-7,8-dihydropteridine-diphosphate:4-aminobenzoate 2-amino-4-hydroxydihydropteridine-6-methenyltransferase, EC 2.5.1.15
   ABEE + 2-Amino-4-hydroxy-6-hydroxymethyl-7-8-dihydropteridinediphosphate => PPi + H+ + Dihydropteroate  (cytosol)
   Genes: 1423781_._3_._peg_._2099 or 1423781_._3_._peg_._2100

2. 2-amino-4-hydroxy-6-hydroxymethyl-7,8-dihydropteridine:4-aminobenzoate 2-amino-4-hydroxydihydropteridine-6-methenyltransferase, EC 2.5.1.15
   ABEE + 6-hydroxymethyl dihydropterin <=> H2O + Dihydropteroate  (cytosol)
   Genes: 1423781_._3_._peg_._2099 or 1423781_._3_._peg_._2100

3. 7,8-dihydropteroate:L-glutamate ligase (ADP-forming), EC 6.3.2.12, 6.3.2.17
   ATP + L-Glutamate + Dihydropteroate => ADP + Phosphate + H+ + Dihydrofolate  (cytosol)
   Genes: 1423781_._3_._peg_._1711 and 1423781_._3_._peg_._1711

4. GTP 8,9-hydrolase, EC 3.5.4.16
   H2O + GTP => Formamidopyrimidine nucleoside triphosphate  (cytosol)
   Genes: 1423781_._3_._peg_._1277 or 1423781_._3_._peg_._1278

5. formamidopyrimidine nucleoside triphosphate amidohydrolase, EC 3.5.4.16
   H2O + Formamidopyrimidine nucleoside triphosphate <=> Formate + H+ + 2,5-Diaminopyrimidine nucleoside triphosphate  (cytosol)
   Genes: 1423781_._3_._peg_._1277 or 1423781_._3_._peg_._1278

6. 2,5-Diaminopyrimidine nucleoside triphosphate mutase, EC 3.5.4.16
   2,5-Diaminopyrimidine nucleoside triphosphate <=> 2,5-Diamino-6-(5'-triphosphoryl-3',4'-trihydroxy-2'-oxopentyl)- amino-4-oxopyrimidine  (cytosol)
   Genes: 1423781_._3_._peg_._1277 or 1423781_._3_._peg_._1278

7. 2-Amino-4-hydroxy-6-(erythro-1,2,3-trihydroxypropyl) dihydropteridine triphosphate hydrolase, EC 3.5.4.16
   2,5-Diamino-6-(5'-triphosphoryl-3',4'-trihydroxy-2'-oxopentyl)- amino-4-oxopyrimidine => H2O + 7,8-Dihydroneopterin 3'-triphosphate  (cytosol)
   Genes: 1423781_._3_._peg_._1277 or 1423781_._3_._peg_._1278

8. Tetrahydrofolate:L-glutamate gamma-ligase (ADP-forming), EC 6.3.2.17
   ATP + L-Glutamate + Tetrahydrofolate => ADP + Phosphate + H+ + THF-L-glutamate  (cytosol)
   Genes: 1423781_._3_._peg_._1711 and 1423781_._3_._peg_._1711

Genes: 1423781_._3_._peg_._2099, 1423781_._3_._peg_._2100, 1423781_._3_._peg_._1277, 1423781_._3_._peg_._1278, 1423781_._3_._peg_._1711

Subsystem: Folate biosynthesis